# Metabolic pathways - Enterobacter chuandaensis (part 6 of 8)
KEGG pathway echu01100
Organism: Enterobacter chuandaensis (Prokaryotes > Bacteria > Enterobacteria > Enterobacter)
Genes are placed on KEGG's reference pathway by orthology. The organism may not use every step.
Only part of this genome's gene assignments is listed here.

## Further reactions
- CoA <=> Acyl-carrier protein. CoA + Apo-[acyl-carrier protein] <=> Adenosine 3',5'-bisphosphate + Acyl-carrier protein (R01625, EC 2.7.8.7, 2.7.8.-). Catalysed by holo-[acyl-carrier protein] synthase: acpS (RQP59_17770); enterobactin synthetase component D / holo-[acyl-carrier protein] synthase: entD (RQP59_06090); 4'-phosphopantetheinyl transferase: acpT (RQP59_22165).
- Acyl-carrier protein <=> Pantetheine 4'-phosphate. Acyl-carrier protein + H2O <=> Pantetheine 4'-phosphate + Apo-[acyl-carrier protein] (R01623, EC 3.1.4.14). Catalysed by acyl carrier protein phosphodiesterase: acpH (RQP59_05155).
- Pantetheine 4'-phosphate <=> Dephospho-CoA. Dephospho-CoA + H2O <=> Pantetheine 4'-phosphate + AMP (R03036, EC 3.6.1.9). Catalysed by nucleoside triphosphate diphosphatase: mazG (RQP59_18755).
- Acetoacetyl-CoA <=> (S)-3-Hydroxybutanoyl-CoA. (S)-3-Hydroxybutanoyl-CoA + NADP+ <=> Acetoacetyl-CoA + NADPH + H+ (R01976, EC 1.1.1.157). Catalysed by 3-hydroxybutyryl-CoA dehydrogenase: paaH.
- (S)-3-Hydroxybutanoyl-CoA <=> (R)-3-Hydroxybutanoyl-CoA (R03276, EC 5.1.2.3). Catalysed by 3-hydroxyacyl-CoA dehydrogenase / enoyl-CoA hydratase / 3-hydroxybutyryl-CoA epimerase: fadJ; 3-hydroxyacyl-CoA dehydrogenase / enoyl-CoA hydratase / 3-hydroxybutyryl-CoA epimerase / enoyl-CoA isomerase: fadB.
- Propanoyl-CoA <=> Propanoyl phosphate. Propanoyl-CoA + Orthophosphate <=> Propanoyl phosphate + CoA (R00921, EC 2.3.1.8). Catalysed by phosphate acetyltransferase: pta.
- Propanoyl-CoA <=> 2-Methylacetoacetyl-CoA. Propanoyl-CoA + Acetyl-CoA <=> CoA + 2-Methylacetoacetyl-CoA (R00927, EC 2.3.1.16). Catalysed by acetyl-CoA acyltransferase: fadI, fadA.
- Fumarate <=> L-Aspartate. L-Aspartate <=> Fumarate + Ammonia (R00490, EC 4.3.1.1). Catalysed by aspartate ammonia-lyase: aspA (RQP59_02200).
- L-Glutamate <=> L-Glutamine. L-Glutamine + H2O <=> L-Glutamate + Ammonia (R00256, EC 3.5.1.2, 6.3.5.5). Catalysed by glutaminase: glsB (RQP59_12930); carbamoyl-phosphate synthase large subunit: carB; carbamoyl-phosphate synthase small subunit: carA.
- L-Glutamate <=> D-Glutamate (R00260, EC 5.1.1.3). Catalysed by glutamate racemase: murI (RQP59_23010).
- 2-Oxoglutarate <=> L-Glutamate. 2 L-Glutamate + NADP+ <=> L-Glutamine + 2-Oxoglutarate + NADPH + H+ (R00114, EC 1.4.1.13). Catalysed by glutamate synthase (NADPH) large chain: gltB.
- L-Glutamate <=> (S)-1-Pyrroline-5-carboxylate. (S)-1-Pyrroline-5-carboxylate + NAD+ + 2 H2O <=> L-Glutamate + NADH + H+ (R00707, EC 1.2.1.88). Catalysed by RHH-type transcriptional regulator, proline utilization regulon repressor / proline dehydrogenase / delta 1-pyrroline-5-carboxylate dehydrogenase: putA.
- 2-Hydroxy-3-oxopropanoate <=> 2-Dehydro-3-deoxy-D-glucarate. 2-Hydroxy-3-oxopropanoate + Pyruvate <=> 2-Dehydro-3-deoxy-D-glucarate (R03277, EC 4.1.2.20). Catalysed by 2-dehydro-3-deoxyglucarate aldolase: garL (RQP59_20605).
- Glyoxylate <=> Glycolate. Glycolate + NADP+ <=> Glyoxylate + NADPH + H+ (R00465, EC 1.1.1.79). Catalysed by glyoxylate/hydroxypyruvate/2-ketogluconate reductase: ghrB; glyoxylate/hydroxypyruvate reductase: ghrA.
- (4R)-4-Hydroxy-2-oxoglutarate <=> L-erythro-4-Hydroxyglutamate. L-erythro-4-Hydroxyglutamate + 2-Oxoglutarate <=> (4R)-4-Hydroxy-2-oxoglutarate + L-Glutamate (R05052, EC 2.6.1.1). Catalysed by aspartate aminotransferase: aspC.
- L-erythro-4-Hydroxyglutamate <=> L-1-Pyrroline-3-hydroxy-5-carboxylate. L-1-Pyrroline-3-hydroxy-5-carboxylate + NAD+ + 2 H2O <=> L-erythro-4-Hydroxyglutamate + NADH + H+ (R04444, EC 1.2.1.88). Catalysed by RHH-type transcriptional regulator, proline utilization regulon repressor / proline dehydrogenase / delta 1-pyrroline-5-carboxylate dehydrogenase: putA.
- L-erythro-4-Hydroxyglutamate <=> L-1-Pyrroline-3-hydroxy-5-carboxylate. L-1-Pyrroline-3-hydroxy-5-carboxylate + NADP+ + 2 H2O <=> L-erythro-4-Hydroxyglutamate + NADPH + H+ (R04445, EC 1.2.1.88). Catalysed by RHH-type transcriptional regulator, proline utilization regulon repressor / proline dehydrogenase / delta 1-pyrroline-5-carboxylate dehydrogenase: putA.
- L-erythro-4-Hydroxyglutamate <=> L-4-Hydroxyglutamate semialdehyde. L-erythro-4-Hydroxyglutamate + NADH + H+ <=> L-4-Hydroxyglutamate semialdehyde + NAD+ + H2O (R05051, EC 1.2.1.88). Catalysed by RHH-type transcriptional regulator, proline utilization regulon repressor / proline dehydrogenase / delta 1-pyrroline-5-carboxylate dehydrogenase: putA.
- Pyridoxine <=> Pyridoxine phosphate. ATP + Pyridoxine <=> ADP + Pyridoxine phosphate (R01909, EC 2.7.1.35). Catalysed by pyridoxine kinase: pdxY (RQP59_09970), pdxK (RQP59_17160).
- Glycine <=> L-2-Amino-3-oxobutanoic acid. Acetyl-CoA + Glycine <=> CoA + L-2-Amino-3-oxobutanoic acid (R00371, EC 2.3.1.29). Catalysed by glycine C-acetyltransferase: kbl (RQP59_00645).
- Glycine <=> L-Threonine. L-Threonine <=> Glycine + Acetaldehyde (R00751, EC 4.1.2.48). Catalysed by threonine aldolase: ltaE (RQP59_07640).
- L-Threonine <=> L-2-Amino-3-oxobutanoic acid. L-Threonine + NAD+ <=> L-2-Amino-3-oxobutanoic acid + NADH + H+ (R01465, EC 1.1.1.103). Catalysed by threonine 3-dehydrogenase: tdh (RQP59_00650).
- Ammonia <=> Hydroxylamine. Ammonia + NAD+ + H2O <=> Hydroxylamine + NADH + H+ (R00143, EC 1.7.99.1). Catalysed by hydroxylamine reductase: hcp (RQP59_07660).
- Pyruvate <=> (S)-Lactate. (S)-Lactate + 2 Ferricytochrome c <=> Pyruvate + 2 Ferrocytochrome c + 2 H+ (R00196, EC 1.1.2.3). Catalysed by L-lactate dehydrogenase (cytochrome): lldD (RQP59_00715).
- Acetate <=> Acetyl adenylate. ATP + Acetate <=> Diphosphate + Acetyl adenylate (R00316, EC 6.2.1.1). Catalysed by acetyl-CoA synthetase: acs.
- Acetyl adenylate <=> Acetyl-CoA. Acetyl adenylate + CoA <=> AMP + Acetyl-CoA (R00236, EC 6.2.1.1). Catalysed by acetyl-CoA synthetase: acs.
- Acetaldehyde <=> Acetate. Acetaldehyde + NADP+ + H2O <=> Acetate + NADPH + H+ (R00711, EC 1.2.1.-). Catalysed by aldehyde dehydrogenase: aldB (RQP59_00780).
- Methylphosphonate <=> alpha-D-Ribose 1-methylphosphonate 5-triphosphate. ATP + Methylphosphonate <=> alpha-D-Ribose 1-methylphosphonate 5-triphosphate + Adenine (R10185, EC 2.7.8.37). Catalysed by alpha-D-ribose 1-methylphosphonate 5-triphosphate synthase subunit PhnL: phnL (RQP59_02070); alpha-D-ribose 1-methylphosphonate 5-triphosphate synthase subunit PhnH: phnH (RQP59_02090); alpha-D-ribose 1-methylphosphonate 5-triphosphate synthase subunit PhnG: phnG (RQP59_02095).
- alpha-D-Ribose 1-methylphosphonate 5-triphosphate <=> alpha-D-Ribose 1-methylphosphonate 5-phosphate. alpha-D-Ribose 1-methylphosphonate 5-triphosphate + H2O <=> alpha-D-Ribose 1-methylphosphonate 5-phosphate + Diphosphate (R10186, EC 3.6.1.63). Catalysed by alpha-D-ribose 1-methylphosphonate 5-triphosphate diphosphatase: phnM (RQP59_02065).
- alpha-D-Ribose 1,2-cyclic phosphate 5-phosphate <=> D-Ribose 1,5-bisphosphate. alpha-D-Ribose 1,2-cyclic phosphate 5-phosphate + H2O <=> D-Ribose 1,5-bisphosphate (R10205, EC 3.1.4.55). Catalysed by phosphoribosyl 1,2-cyclic phosphate phosphodiesterase: phnP (RQP59_02050).
- D-Ribose 1,5-bisphosphate <=> 5-Phospho-alpha-D-ribose 1-diphosphate. D-Ribose 1,5-bisphosphate + ATP <=> 5-Phospho-alpha-D-ribose 1-diphosphate + ADP (R06836, EC 2.7.4.23). Catalysed by ribose 1,5-bisphosphokinase: phnN (RQP59_02060).
- Acetyl phosphate <=> Acetate. Acetyl phosphate + H2O <=> Acetate + Orthophosphate (R00317, EC 3.6.1.7). Catalysed by acylphosphatase: yccX (RQP59_08085).
- Pyruvate <=> Acetyl-CoA. Acetyl-CoA + Formate <=> CoA + Pyruvate (R00212, EC 2.3.1.54). Catalysed by formate C-acetyltransferase: pflB (RQP59_07790), pflB (RQP59_20570).
- Pyruvate <=> (R)-Lactate. (R)-Lactate + NAD+ <=> Pyruvate + NADH + H+ (R00704, EC 1.1.1.28). Catalysed by D-lactate dehydrogenase (quinone): dld (RQP59_16000).
- Pyruvate <=> L-Cysteine. L-Cysteine + H2O <=> Hydrogen sulfide + Pyruvate + Ammonia (R00782, EC 4.4.1.1, 4.4.1.13). Catalysed by cystathionine gamma-lyase: RQP59_09715; cysteine-S-conjugate beta-lyase: metC; cysteine-S-conjugate beta-lyase: RQP59_10045.
- L-Cystine <=> Thiocysteine. L-Cystine + H2O <=> Pyruvate + Ammonia + Thiocysteine (R02408, EC 4.4.1.1, 4.4.1.13). Catalysed by cystathionine gamma-lyase: RQP59_09715; cysteine-S-conjugate beta-lyase: metC; cysteine-S-conjugate beta-lyase: RQP59_10045.
- L-Cysteate <=> 3-Sulfopyruvate. L-Cysteate + 2-Oxoglutarate <=> 3-Sulfopyruvate + L-Glutamate (R02433, EC 2.6.1.1). Catalysed by aspartate aminotransferase: aspC.
- D-Alanine <=> O-D-Alanyl-poly(ribitol phosphate). ATP + D-Alanine + Poly(ribitol phosphate) <=> AMP + Diphosphate + O-D-Alanyl-poly(ribitol phosphate) (R02718, EC 6.1.1.13). Catalysed by D-alanine--poly(phosphoribitol) ligase subunit 1: RQP59_08165; D-alanine--poly(phosphoribitol) ligase subunit 2: RQP59_08160.
- Pyruvate <=> Mercaptopyruvate. Mercaptopyruvate + Thioredoxin <=> Hydrogen sulfide + Pyruvate + Thioredoxin disulfide (R03105, EC 2.8.1.2). Catalysed by thiosulfate/3-mercaptopyruvate sulfurtransferase: sseA (RQP59_17605).
- L-Cysteine <=> D-Cysteine (R00903, EC 5.1.1.10). Catalysed by amino-acid racemase: RQP59_19020.
- D-Cysteine <=> Pyruvate. D-Cysteine + H2O <=> Hydrogen sulfide + Ammonia + Pyruvate (R01874, EC 4.4.1.15). Catalysed by D-cysteine desulfhydrase: dcyD (RQP59_14685).
- Pyruvate <=> Acetate. Pyruvate + Ubiquinone + H2O <=> Acetate + Ubiquinol + CO2 (R03145, EC 1.2.5.1). Catalysed by pyruvate dehydrogenase (quinone): poxB (RQP59_07645).
- 3-Sulfinylpyruvate <=> 3-Sulfino-L-alanine. 3-Sulfino-L-alanine + 2-Oxoglutarate <=> 3-Sulfinylpyruvate + L-Glutamate (R02619, EC 2.6.1.1). Catalysed by aspartate aminotransferase: aspC.
- L-Cysteine + [Enzyme]-cysteine <=> [Enzyme]-S-sulfanylcysteine. [Enzyme]-cysteine + L-Cysteine <=> [Enzyme]-S-sulfanylcysteine + L-Alanine (R07460, EC 2.8.1.7). Catalysed by cysteine desulfurase: iscS (RQP59_17655).
- Pyruvate <=> (R)-Lactate. (R)-Lactate + Quinone <=> Pyruvate + Hydroquinone (R11591, EC 1.1.5.12). Catalysed by D-lactate dehydrogenase (quinone): dld.
- Mercaptopyruvate <=> L-Cysteine. L-Cysteine + 2-Oxoglutarate <=> Mercaptopyruvate + Glutamate (R00896, EC 2.6.1.1). Catalysed by aspartate aminotransferase: aspC.
- Methylglyoxal <=> Hydroxyacetone. Methylglyoxal + NADPH + H+ <=> Hydroxyacetone + NADP+ (R02528, EC 1.1.1.-). Catalysed by NADP-dependent alcohol dehydrogenase: yqhD (RQP59_19790).
- Phosphoenolpyruvate <=> Pyruvate. Nucleoside triphosphate + Pyruvate <=> NDP + Phosphoenolpyruvate (R02320, EC 2.7.1.40). Catalysed by pyruvate kinase: pykF, pyk.
- Oxaloacetate <=> L-Aspartate. L-Aspartate + H2O + Oxygen <=> Oxaloacetate + Ammonia + Hydrogen peroxide (R00357, EC 1.4.3.16). Catalysed by L-aspartate oxidase: nadB.
- 2-Oxoglutarate <=> Succinyl-CoA. 2-Oxoglutarate + CoA + NAD+ <=> Succinyl-CoA + CO2 + NADH + H+ (R08549, EC 1.2.1.105). Catalysed by 2-oxoglutarate dehydrogenase E1 component: sucA; dihydrolipoyl dehydrogenase: lpdA; 2-oxoglutarate dehydrogenase E2 component (dihydrolipoamide succinyltransferase): odhB.
- D-Glutamate <=> D-Glutamine. D-Glutamine + H2O <=> D-Glutamate + Ammonia (R01579, EC 3.5.1.2). Catalysed by glutaminase: glsB.
- L-Glutamine <=> D-Glutamine (R00579, EC 5.1.1.10). Catalysed by amino-acid racemase: RQP59_19020.
- Succinate semialdehyde <=> 2,4-Dihydroxyhept-2-enedioate. Succinate semialdehyde + Pyruvate <=> 2,4-Dihydroxyhept-2-enedioate (R01647, EC 4.1.2.52). Catalysed by 4-hydroxy-2-oxoheptanedioate aldolase: hpaI (RQP59_03435).
- 2-Methylprop-2-enoyl-CoA <=> (S)-3-Hydroxyisobutyryl-CoA. 2-Methylprop-2-enoyl-CoA + H2O <=> (S)-3-Hydroxyisobutyryl-CoA (R04224, EC 4.2.1.17). Catalysed by enoyl-CoA hydratase: paaF; 3-hydroxyacyl-CoA dehydrogenase / enoyl-CoA hydratase / 3-hydroxybutyryl-CoA epimerase: fadJ; 3-hydroxyacyl-CoA dehydrogenase / enoyl-CoA hydratase / 3-hydroxybutyryl-CoA epimerase / enoyl-CoA isomerase: fadB.
- (9Z,12Z,15Z)-Octadecatrienoic acid <=> Phosphatidylcholine. Phosphatidylcholine + H2O <=> 1-Acyl-sn-glycero-3-phosphocholine + (9Z,12Z,15Z)-Octadecatrienoic acid (R07859, EC 3.1.1.4). Catalysed by phospholipase A1/A2: pldA (RQP59_22720).
- (9Z,12Z,15Z)-Octadecatrienoic acid <=> Phosphatidylcholine. Phosphatidylcholine + H2O <=> 2-Acyl-sn-glycero-3-phosphocholine + (9Z,12Z,15Z)-Octadecatrienoic acid (R07860, EC 3.1.1.32). Catalysed by phospholipase A1/A2: pldA.
- Phenylacetic acid <=> Phenylacetaldehyde. Phenylacetaldehyde + NAD+ + H2O <=> Phenylacetic acid + NADH + H+ (R02536, EC 1.2.1.39). Catalysed by phenylacetaldehyde dehydrogenase: RQP59_13640.
- L-Phenylalanine <=> N-Acetyl-L-phenylalanine. Acetyl-CoA + L-Phenylalanine <=> CoA + N-Acetyl-L-phenylalanine (R00693, EC 2.3.1.53). Catalysed by L-phenylalanine/L-methionine N-acetyltransferase: yhhY (RQP59_01450).
- L-Phenylalanine <=> 2-Phenylacetamide. L-Phenylalanine + Oxygen <=> 2-Phenylacetamide + CO2 (R00698, EC 1.11.1.21). Catalysed by catalase-peroxidase: katG (RQP59_23115).
- 4-Hydroxyphenylacetaldehyde <=> 4-Hydroxyphenylacetate. 4-Hydroxyphenylacetaldehyde + NAD+ + H2O <=> 4-Hydroxyphenylacetate + NADH + H+ (R02695, EC 1.2.1.39). Catalysed by phenylacetaldehyde dehydrogenase: RQP59_13640.
- 4-Hydroxyphenylacetate <=> 3,4-Dihydroxyphenylacetate. 4-Hydroxyphenylacetate + Oxygen + NADH + H+ <=> 3,4-Dihydroxyphenylacetate + NAD+ + H2O (R02698, EC 1.14.14.9). Catalysed by 4-hydroxyphenylacetate 3-monooxygenase: hpaB (RQP59_03420).
- Mandelonitrile <=> Prunasin. Prunasin + H2O <=> Mandelonitrile + D-Glucose (R02558, EC 3.2.1.21). Catalysed by beta-glucosidase: bglX (RQP59_15995).
- Prunasin <=> Amygdalin. Prunasin + D-Glucose <=> Amygdalin + H2O (R02985, EC 3.2.1.21). Catalysed by beta-glucosidase: bglX.
- Quercetin <=> Isoquercitrin. Isoquercitrin + H2O <=> Quercetin + beta-D-Glucose (R13065, EC 3.2.1.21). Catalysed by beta-glucosidase: bglX.
- 4-Coumaryl alcohol <=> p-Hydroxyphenyl lignin (R04007, EC 1.11.1.21). Catalysed by catalase-peroxidase: katG.
- Coniferyl alcohol <=> Guaiacyl lignin (R02596, EC 1.11.1.21). Catalysed by catalase-peroxidase: katG.
- Sinapyl alcohol <=> Syringyl lignin (R03919, EC 1.11.1.21). Catalysed by catalase-peroxidase: katG.
- Itaconate <=> Itaconyl-CoA. ATP + Itaconate + CoA <=> ADP + Orthophosphate + Itaconyl-CoA (R02404, EC 6.2.1.5). Catalysed by succinyl-CoA synthetase alpha subunit: sucD; succinyl-CoA synthetase beta subunit: sucC.
- Glycerone phosphate <=> Methylglyoxal. Glycerone phosphate <=> Methylglyoxal + Orthophosphate (R01016, EC 4.2.3.3). Catalysed by methylglyoxal synthase: mgsA (RQP59_08050).
- 2-Deoxy-5-keto-D-gluconic acid 6-phosphate <=> 2-Deoxy-5-keto-D-gluconic acid. 2-Deoxy-5-keto-D-gluconic acid + ATP <=> 2-Deoxy-5-keto-D-gluconic acid 6-phosphate + ADP (R05661, EC 2.7.1.92). Catalysed by 5-dehydro-2-deoxygluconokinase: iolC (RQP59_17435).
- D-Ribulose 5-phosphate <=> D-Ribulose. ATP + D-Ribulose <=> ADP + D-Ribulose 5-phosphate (R01526, EC 2.7.1.16). Catalysed by L-ribulokinase: araB (RQP59_03975).
- GTP <=> GMP. GTP + H2O <=> GMP + Diphosphate (R00426, EC 3.6.1.9). Catalysed by nucleoside triphosphate diphosphatase: mazG.
- GTP <=> Guanosine 3'-diphosphate 5'-triphosphate. ATP + GTP <=> AMP + Guanosine 3'-diphosphate 5'-triphosphate (R00429, EC 2.7.6.5). Catalysed by GTP pyrophosphokinase: relA (RQP59_18760); GTP diphosphokinase / guanosine-3',5'-bis(diphosphate) 3'-diphosphatase: spoT (RQP59_00500).
- Guanosine 3'-diphosphate 5'-triphosphate <=> Guanosine 3',5'-bis(diphosphate). Guanosine 3'-diphosphate 5'-triphosphate + H2O <=> Guanosine 3',5'-bis(diphosphate) + Orthophosphate (R03409, EC 3.6.1.11, 3.6.1.40). Catalysed by exopolyphosphatase / guanosine-5'-triphosphate,3'-diphosphate pyrophosphatase: ppx (RQP59_17385), gppA (RQP59_22900).
- Guanosine 3',5'-bis(diphosphate) <=> GDP. Guanosine 3',5'-bis(diphosphate) + H2O <=> GDP + Diphosphate (R00336, EC 3.1.7.2). Catalysed by GTP diphosphokinase / guanosine-3',5'-bis(diphosphate) 3'-diphosphatase: spoT.
- GDP <=> GTP. GTP + Pyruvate <=> GDP + Phosphoenolpyruvate (R00430, EC 2.7.1.40). Catalysed by pyruvate kinase: pykF, pyk.
- GTP <=> 3',5'-Cyclic GMP. GTP <=> 3',5'-Cyclic GMP + Diphosphate (R00434, EC 4.6.1.1). Catalysed by adenylate cyclase, class 1: cyaA (RQP59_22780).
- Guanine <=> GMP. GMP + Diphosphate <=> Guanine + 5-Phospho-alpha-D-ribose 1-diphosphate (R01229, EC 2.4.2.22, 2.4.2.8). Catalysed by hypoxanthine phosphoribosyltransferase: hpt (RQP59_04305); xanthine phosphoribosyltransferase: gpt (RQP59_04890).
- Xanthine <=> Xanthosine 5'-phosphate. Xanthosine 5'-phosphate + Diphosphate <=> Xanthine + 5-Phospho-alpha-D-ribose 1-diphosphate (R02142, EC 2.4.2.22, 2.4.2.8). Catalysed by hypoxanthine phosphoribosyltransferase: hpt; xanthine phosphoribosyltransferase: gpt.
- Xanthosine 5'-phosphate <=> Xanthosine. Xanthosine 5'-phosphate + H2O <=> Xanthosine + Orthophosphate (R02719, EC 3.1.3.5). Catalysed by 5'-nucleotidase: nagD; 5'/3'-nucleotidase: surE; 5'-nucleotidase / UDP-sugar diphosphatase: ushA.
- Xanthosine <=> Xanthine. Xanthosine + Orthophosphate <=> Xanthine + alpha-D-Ribose 1-phosphate (R02297, EC 2.4.2.1). Catalysed by purine-nucleoside phosphorylase: xapA; purine-nucleoside phosphorylase: deoD; purine/pyrimidine-nucleoside phosphorylase: ppnP.
- dGTP <=> Deoxyguanosine. dGTP + H2O <=> Deoxyguanosine + Triphosphate (R01856, EC 3.1.5.1). Catalysed by dGTPase: dgt (RQP59_04495).
- Deoxyguanosine <=> dGMP. dGMP + H2O <=> Deoxyguanosine + Orthophosphate (R01968, EC 3.1.3.5, 3.1.3.89). Catalysed by 5'-nucleotidase: nagD; 5'/3'-nucleotidase: surE; 5'-deoxynucleotidase: yfbR (RQP59_16565); 5'-nucleotidase / UDP-sugar diphosphatase: ushA.
- Deoxyguanosine <=> Guanine. Deoxyguanosine + Orthophosphate <=> Guanine + 2-Deoxy-D-ribose 1-phosphate (R01969, EC 2.4.2.1). Catalysed by purine-nucleoside phosphorylase: xapA; purine-nucleoside phosphorylase: deoD.
- GTP <=> dGTP. GTP + Formate <=> dGTP + CO2 + H2O (R11633, EC 1.1.98.6). Catalysed by ribonucleoside-triphosphate reductase (formate): nrdD (RQP59_02805).
- Dihydrofolate <=> Folate. Dihydrofolate + NAD+ <=> Folate + NADH + H+ (R02235, EC 1.5.1.3). Catalysed by dihydrofolate reductase: folA; dihydrofolate reductase (trimethoprim resistance protein): dfrA27.
- Folate <=> Tetrahydrofolate. Tetrahydrofolate + 2 NAD+ <=> Folate + 2 NADH + 2 H+ (R00937, EC 1.5.1.3). Catalysed by dihydrofolate reductase: folA; dihydrofolate reductase (trimethoprim resistance protein): dfrA27.
- Tetrahydrofolate <=> 10-Formyltetrahydrofolate. 10-Formyltetrahydrofolate + H2O <=> Formate + Tetrahydrofolate (R00944, EC 3.5.1.10). Catalysed by formyltetrahydrofolate deformylase: purU (RQP59_11560).
- Tetrahydrofolate <=> 10-Formyltetrahydrofolate. L-Methionyl-tRNA + 10-Formyltetrahydrofolate <=> Tetrahydrofolate + N-Formylmethionyl-tRNA (R03940, EC 2.1.2.9). Catalysed by methionyl-tRNA formyltransferase: fmt (RQP59_21480).
- Tetrahydrofolate <=> 5,10-Methenyltetrahydrofolate. 5'-Phosphoribosylglycinamide + 5,10-Methenyltetrahydrofolate + H2O <=> 5'-Phosphoribosyl-N-formylglycinamide + Tetrahydrofolate (R04326, EC 2.1.2.2). Catalysed by phosphoribosylglycinamide formyltransferase 1: purN.
- Folate <=> Tetrahydrofolate. Tetrahydrofolate + 2 NADP+ <=> Folate + 2 NADPH + 2 H+ (R00940, EC 1.5.1.3). Catalysed by dihydrofolate reductase: folA; dihydrofolate reductase (trimethoprim resistance protein): dfrA27.
- Dihydrofolate <=> Folate. Dihydrofolate + NADP+ <=> Folate + NADPH + H+ (R02236, EC 1.5.1.3). Catalysed by dihydrofolate reductase: folA; dihydrofolate reductase (trimethoprim resistance protein): dfrA27.
- Thiosulfate <=> Sulfite. Thiosulfate + Cyanide ion <=> Sulfite + Thiocyanate (R01931, EC 2.8.1.1). Catalysed by thiosulfate/3-mercaptopyruvate sulfurtransferase: sseA; thiosulfate sulfurtransferase: glpE (RQP59_22005).
- P1,P4-Bis(5'-adenosyl)tetraphosphate <=> ADP. P1,P4-Bis(5'-adenosyl)tetraphosphate + H2O <=> 2 ADP (R00125, EC 3.6.1.41). Catalysed by bis(5'-nucleosyl)-tetraphosphatase (symmetrical): apaH (RQP59_03915).
- AMP <=> Adenine. AMP + H2O <=> Adenine + D-Ribose 5-phosphate (R00182, EC 3.2.2.4). Catalysed by AMP nucleosidase: RQP59_15405; pyrimidine/purine-5'-nucleotide nucleosidase: ppnN (RQP59_18820).
- Adenosine <=> Adenine. Adenosine + Orthophosphate <=> Adenine + alpha-D-Ribose 1-phosphate (R01561, EC 2.4.2.1). Catalysed by purine-nucleoside phosphorylase: xapA; purine-nucleoside phosphorylase: deoD; purine/pyrimidine-nucleoside phosphorylase: ppnP.
- AMP <=> Adenine. AMP + Diphosphate <=> Adenine + 5-Phospho-alpha-D-ribose 1-diphosphate (R00190, EC 2.4.2.7). Catalysed by adenine phosphoribosyltransferase: apt (RQP59_05550).
- ATP <=> AMP. ATP + H2O <=> AMP + Diphosphate (R00087, EC 3.6.1.9). Catalysed by nucleoside triphosphate diphosphatase: mazG.
- ATP <=> 3',5'-Cyclic AMP. ATP <=> 3',5'-Cyclic AMP + Diphosphate (R00089, EC 4.6.1.1). Catalysed by adenylate cyclase, class 1: cyaA.
- 3',5'-Cyclic AMP <=> AMP. 3',5'-Cyclic AMP + H2O <=> AMP (R00191, EC 3.1.4.53). Catalysed by 3',5'-cyclic-AMP phosphodiesterase: cpdA (RQP59_19910).
- dATP <=> dADP. dATP + Pyruvate <=> dADP + Phosphoenolpyruvate (R01138, EC 2.7.1.40). Catalysed by pyruvate kinase: pykF, pyk.
- dADP <=> dAMP. ATP + dAMP <=> ADP + dADP (R01547, EC 2.7.4.3). Catalysed by adenylate kinase: adk.
- dAMP <=> Deoxyadenosine. dAMP + H2O <=> Deoxyadenosine + Orthophosphate (R02088, EC 3.1.3.5, 3.1.3.89). Catalysed by 5'-nucleotidase: nagD; 5'/3'-nucleotidase: surE; 5'-deoxynucleotidase: yfbR; 5'-nucleotidase / UDP-sugar diphosphatase: ushA.
- Deoxyadenosine <=> Deoxyinosine. Deoxyadenosine + H2O <=> Deoxyinosine + Ammonia (R02556, EC 3.5.4.4). Catalysed by adenosine deaminase: add.
- Deoxyadenosine <=> Adenine. Deoxyadenosine + Orthophosphate <=> Adenine + 2-Deoxy-D-ribose 1-phosphate (R02557, EC 2.4.2.1). Catalysed by purine-nucleoside phosphorylase: xapA; purine-nucleoside phosphorylase: deoD.
- ATP <=> dATP. ATP + Formate <=> dATP + CO2 + H2O (R11634, EC 1.1.98.6). Catalysed by ribonucleoside-triphosphate reductase (formate): nrdD.
- Methanesulfonic acid <=> Sulfite. Methanesulfonic acid + Reduced FMN + Oxygen <=> FMN + Sulfite + H2O + Formaldehyde (R10206, EC 1.14.14.34, 1.14.14.5). Catalysed by alkanesulfonate monooxygenase: ssuD (RQP59_07945).
- Dimethyl sulfide <=> Dimethyl sulfoxide. Dimethyl sulfide + Menaquinone + H2O <=> Dimethyl sulfoxide + Menaquinol (R09501, EC 1.8.5.3). Catalysed by anaerobic dimethyl sulfoxide reductase subunit A: dmsA (RQP59_07760); anaerobic dimethyl sulfoxide reductase subunit B: RQP59_07765; anaerobic dimethyl sulfoxide reductase subunit C: RQP59_07770.
- Cob(I)yrinate a,c diamide <=> Adenosyl cobyrinate a,c diamide. Cob(I)yrinate a,c diamide + ATP <=> Adenosyl cobyrinate a,c diamide + Triphosphate (R05220, EC 2.5.1.17). Catalysed by cob(I)alamin adenosyltransferase: cobO.
- 1-(5'-Phosphoribosyl)-5-amino-4-imidazolecarboxamide <=> 5-Amino-4-imidazolecarboxyamide. 1-(5'-Phosphoribosyl)-5-amino-4-imidazolecarboxamide + Diphosphate <=> 5-Amino-4-imidazolecarboxyamide + 5-Phospho-alpha-D-ribose 1-diphosphate (R04378, EC 2.4.2.7). Catalysed by adenine phosphoribosyltransferase: apt.
- Hypoxanthine <=> Deoxyinosine. Deoxyinosine + Orthophosphate <=> Hypoxanthine + 2-Deoxy-D-ribose 1-phosphate (R02748, EC 2.4.2.1). Catalysed by purine-nucleoside phosphorylase: xapA; purine-nucleoside phosphorylase: deoD.
- IMP <=> Hypoxanthine. IMP + Diphosphate <=> Hypoxanthine + 5-Phospho-alpha-D-ribose 1-diphosphate (R01132, EC 2.4.2.8). Catalysed by hypoxanthine phosphoribosyltransferase: hpt.
- Dimethylallyl diphosphate <=> tRNA containing 6-isopentenyladenosine. Dimethylallyl diphosphate + tRNA adenine <=> Diphosphate + tRNA containing 6-isopentenyladenosine (R01122, EC 2.5.1.75). Catalysed by tRNA dimethylallyltransferase: miaA (RQP59_02380).
- 3-Methyl-2-oxobutanoic acid <=> L-Valine. L-Valine + Pyruvate <=> 3-Methyl-2-oxobutanoic acid + L-Alanine (R01215, EC 2.6.1.66). Catalysed by valine--pyruvate aminotransferase: avtA (RQP59_00820); alanine-synthesizing transaminase: alaA.
- 2-Oxobutanoate <=> Propanoyl-CoA. 2-Oxobutanoate + CoA <=> Propanoyl-CoA + Formate (R06987, EC 2.3.1.54). Catalysed by formate C-acetyltransferase: pflB.
- alpha-D-Glucose <=> D-Fructose (R00878, EC 5.3.1.5). Catalysed by xylose isomerase: xylA (RQP59_00855).
- D-Fructose <=> D-Fructose 6-phosphate. ATP + D-Fructose <=> ADP + D-Fructose 6-phosphate (R00760, EC 2.7.1.4). Catalysed by fructokinase: RQP59_12645.
- D-Fructose 1-phosphate <=> Glycerone phosphate. D-Fructose 1-phosphate <=> Glycerone phosphate + D-Glyceraldehyde (R02568, EC 4.1.2.13). Catalysed by fructose-bisphosphate aldolase, class II: fbaA; fructose-bisphosphate aldolase, class I: fbaB.
- D-Fructose 1-phosphate <=> D-Fructose 1,6-bisphosphate. ATP + D-Fructose 1-phosphate <=> ADP + D-Fructose 1,6-bisphosphate (R13203, EC 2.7.1.56). Catalysed by 1-phosphofructokinase: fruK (RQP59_16140).
- D-Mannose <=> D-Mannose 6-phosphate. Protein N(pi)-phospho-L-histidine + D-Mannose <=> Protein histidine + D-Mannose 6-phosphate (R02630, EC 2.7.1.191). Catalysed by mannose PTS system EIIAB component: manX (RQP59_10965); mannose PTS system EIIC component: manY (RQP59_10960); mannose PTS system EIID component: RQP59_10955.
- D-Fructose <=> D-Fructose 1-phosphate. Protein N(pi)-phospho-L-histidine + D-Fructose <=> Protein histidine + D-Fructose 1-phosphate (R03232, EC 2.7.1.202). Catalysed by fructose PTS system EIIBC or EIIC component: RQP59_02820, fruA (RQP59_16135).
- alpha-D-Glucose <=> beta-D-Glucose (R01602, EC 5.1.3.3). Catalysed by aldose 1-epimerase: galM.
- beta-D-Glucose <=> beta-D-Glucose 6-phosphate. ATP + beta-D-Glucose <=> ADP + beta-D-Glucose 6-phosphate (R01600, EC 2.7.1.2). Catalysed by glucokinase: glk.
- alpha-D-Glucose 6-phosphate <=> alpha-D-Glucose. Protein N(pi)-phospho-L-histidine + D-Glucose <=> Protein histidine + alpha-D-Glucose 6-phosphate (R02738, EC 2.7.1.199). Catalysed by sugar PTS system EIIA component: crr (RQP59_17155); glucose PTS system EIICB or EIICBA component: ptsG (RQP59_08920); maltose/glucose PTS system EIICB component: malX (RQP59_10050), RQP59_17595, RQP59_18730; glucose PTS system EIICBA or EIICB component: RQP59_05720.
- CTP <=> CMP. CTP + H2O <=> CMP + Diphosphate (R00515, EC 3.6.1.9). Catalysed by nucleoside triphosphate diphosphatase: mazG.
- CMP <=> Cytosine. CMP + H2O <=> Cytosine + D-Ribose 5-phosphate (R00510, EC 3.2.2.10). Catalysed by pyrimidine/purine-5'-nucleotide nucleosidase: ppnN.
- CMP <=> Cytidine. CMP + H2O <=> Cytidine + Orthophosphate (R00511, EC 3.1.3.5, 3.1.3.-). Catalysed by 5'-nucleotidase: nagD; 5'/3'-nucleotidase: surE; pyrimidine 5'-nucleotidase: yjjG (RQP59_03590); 5'-nucleotidase / UDP-sugar diphosphatase: ushA.
- Cytidine <=> Uridine. Cytidine + H2O <=> Uridine + Ammonia (R01878, EC 3.5.4.5). Catalysed by cytidine deaminase: cdd (RQP59_16060).
- Uridine <=> Uracil. Uridine + H2O <=> Uracil + D-Ribose (R01080, EC 3.2.2.3, 3.2.2.8). Catalysed by pyrimidine-specific ribonucleoside hydrolase: rihA (RQP59_06425).
- Cytidine <=> Cytosine. Cytidine + H2O <=> Cytosine + D-Ribose (R02137, EC 3.2.2.8). Catalysed by pyrimidine-specific ribonucleoside hydrolase: rihA.
- Cytidine <=> Cytosine. Cytidine + Orthophosphate <=> Cytosine + alpha-D-Ribose 1-phosphate (R02296, EC 2.4.2.2). Catalysed by purine/pyrimidine-nucleoside phosphorylase: ppnP.
- CMP <=> Cytidine. ATP + Cytidine <=> ADP + CMP (R00513, EC 2.7.1.48). Catalysed by uridine kinase: udk (RQP59_15760).
- CMP <=> Cytidine. UTP + Cytidine <=> UDP + CMP (R00516). Catalysed by uridine kinase: udk.
- CMP <=> Cytidine. GTP + Cytidine <=> GDP + CMP (R00517, EC 2.7.1.48). Catalysed by uridine kinase: udk.
- CMP <=> Cytidine. dATP + Cytidine <=> dADP + CMP (R01548). Catalysed by uridine kinase: udk.
- CMP <=> Cytidine. dGTP + Cytidine <=> dGDP + CMP (R02091). Catalysed by uridine kinase: udk.
- CMP <=> Cytidine. dCTP + Cytidine <=> dCDP + CMP (R02371). Catalysed by uridine kinase: udk.
- CMP <=> Cytidine. dUTP + Cytidine <=> dUDP + CMP (R02372). Catalysed by uridine kinase: udk.
- CDP <=> CMP. ATP + CMP <=> ADP + CDP (R00512, EC 2.7.4.25). Catalysed by CMP/dCMP kinase: cmk (RQP59_07820).
- dCTP <=> dUTP. dCTP + H2O <=> dUTP + Ammonia (R02325, EC 3.5.4.13). Catalysed by dCTP deaminase: dcd (RQP59_15755).
- dUDP <=> dUMP. ATP + dUMP <=> ADP + dUDP (R02098, EC 2.7.4.9). Catalysed by dTMP kinase: tmk.
- dUTP <=> UTP. UTP + Formate <=> dUTP + CO2 + H2O (R11635, EC 1.1.98.6). Catalysed by ribonucleoside-triphosphate reductase (formate): nrdD.
- CTP <=> dCTP. CTP + Formate <=> dCTP + CO2 + H2O (R11636, EC 1.1.98.6). Catalysed by ribonucleoside-triphosphate reductase (formate): nrdD.
- Cadaverine <=> 5-Aminopentanal. Cadaverine + H2O + Oxygen <=> 5-Aminopentanal + Ammonia + Hydrogen peroxide (R06740, EC 1.4.3.21). Catalysed by primary-amine oxidase: tynA (RQP59_13625).
- L-Serine <=> D-Serine (R00589, EC 5.1.1.10). Catalysed by amino-acid racemase: RQP59_19020.
